Pathway: Naphthalene degradation - Ketogulonicigenium vulgare WSH-001
KEGG pathway kvl00626
Organism: Ketogulonicigenium vulgare WSH-001 (Prokaryotes > Bacteria > Alphaproteobacteria > Ketogulonicigenium)
Derived from the reference map by orthology, which does not show that the pathway is active here.
Class: Metabolism > Xenobiotics biodegradation and metabolism

## Reactions
  1-Hydroxymethylnaphthalene => 1-Naphthaldehyde. 1-Hydroxymethylnaphthalene + NAD+ <=> 1-Naphthaldehyde + NADH + H+ (R06917, EC 1.1.1.1). Catalysed by S-(hydroxymethyl)glutathione dehydrogenase / alcohol dehydrogenase: adhC (KVU_2476).
  (2-Naphthyl)methanol => 2-Naphthaldehyde. (2-Naphthyl)methanol + NAD+ <=> 2-Naphthaldehyde + NADH + H+ (R06927, EC 1.1.1.1). Catalysed by S-(hydroxymethyl)glutathione dehydrogenase / alcohol dehydrogenase: adhC.
